One subsystem of 1637509.0 (lanl/friendlyNets), a genome-scale metabolic model of Acinetobacter sp. N54.MGS-139: 11 reactions and 12 genes.
The model file names no subsystems; reactions are grouped by the subsystem or pathway that their identifiers have in BiGG, VMH, KEGG or MetaCyc, so a group may be only a fragment of its pathway.

reaction | equation | compartment | EC | gene rule | PMID
(S)-malate:NAD+ oxidoreductase | NAD + L-Malate <=> NADH + Oxaloacetate + H+ | cytosol | 1.1.1.299, 1.1.1.37 | WP_002119517.1 | -
acetyl-CoA:oxaloacetate C-acetyltransferase (thioester-hydrolysing) | H2O + Acetyl-CoA + Oxaloacetate => CoA + H+ + Citrate | cytosol | 2.3.3.1, 2.3.3.16, 2.3.3.3 | WP_017482088.1 | -
citrate hydro-lyase (cis-aconitate-forming) | Citrate <=> H2O + cis-Aconitate | cytosol | 4.2.1.3, 4.2.1.4 | WP_005068571.1 or WP_017482050.1 | -
isocitrate hydro-lyase (cis-aconitate-forming) | Isocitrate <=> cis-Aconitate + H2O | cytosol | 4.2.1.3 | WP_005068571.1 or WP_017482050.1 | -
Succinate:CoA ligase (ADP-forming) | ATP + CoA + Succinate => ADP + Phosphate + Succinyl-CoA | cytosol | 6.2.1.5 | WP_000114637.1 and WP_001048573.1 | -
succinyl-CoA:enzyme N6-(dihydrolipoyl)lysine S-succinyltransferase | Succinyl-CoA + Dihydrolipoamide <=> CoA + S-Succinyldihydrolipoamide | cytosol | 2.3.1.61 | WP_005064561.1 | -
3-Carboxy-1-hydroxypropyl-ThPP:lipoamde | 3-Carboxy-1-hydroxypropyl-ThPP + Lipoamide <=> S-Succinyldihydrolipoamide + TPP | cytosol | 1.2.4.2 | WP_025466613.1 | -
2-Oxoglutarate:Thiamin diphosphate 2-oxidoreductase(decarboxylating | 2-Oxoglutarate + TPP + H+ => CO2 + 3-Carboxy-1-hydroxypropyl-ThPP | cytosol | 1.2.4.2 | WP_025466613.1 | -
(S)-malate hydro-lyase (fumarate-forming) | L-Malate <=> H2O + Fumarate | cytosol | 4.2.1.2 | WP_002115045.1 or WP_057090033.1 | -
Isocitrate:NADP+ oxidoreductase (decarboxylating) | NADP + Isocitrate <=> NADPH + H+ + Oxalosuccinate | cytosol | 1.1.1.42 | WP_017480599.1 or WP_002118624.1 | -
oxalosuccinate carboxy-lyase (2-oxoglutarate-forming) | Oxalosuccinate + H+ => CO2 + 2-Oxoglutarate | cytosol | 1.1.1.42, 4.1.1.- | WP_017480599.1 or WP_002118624.1 | -

Subsystem: Citrate cycle (TCA cycle)